adenine and adenosine salvage I in Hyphomicrobium nitrativorans
Subsystem of Hyphomicrobium-nitrativorans (paromita98/RECONSTRUCTION-OF-GENOME-SCALE-METABOLIC-MODEL), a genome-scale metabolic model of Hyphomicrobium nitrativorans. It holds 15 reactions and 1 gene.

- Phosphate + Adenosine ⇌ Adenine + Ribose 1-phosphate in the cytosol. Adenosine:phosphate alpha-D-ribosyltransferase (EC 2.4.2.1), no gene assigned.
- Adenine + PRPP → H+ + AMP + PPi in the cytosol. AMP:diphosphate phospho-D-ribosyltransferase (EC 2.4.2.7), encoded by NC_022997_1_3617903_3617388.
- Phosphate + Deoxyadenosine ⇌ Adenine + deoxyribose-1-phosphate in the cytosol. Deoxyadenosine:orthophosphate ribosyltransferase (EC 2.4.2.1), no gene assigned.
- Phosphate + Deoxyguanosine ⇌ Guanine + deoxyribose-1-phosphate in the cytosol. Deoxyguanosine:orthophosphate ribosyltransferase (EC 2.4.2.1), no gene assigned.
- PRPP + Guanine → H+ + PPi + GMP in the cytosol. GMP:diphosphate 5-phospho-alpha-D-ribosyltransferase (EC 2.4.2.7), encoded by NC_022997_1_3617903_3617388.
- Phosphate + Guanosine ⇌ Ribose 1-phosphate + Guanine in the cytosol. guanosine:phosphate alpha-D-ribosyltransferase (EC 2.4.2.1), no gene assigned.
- Phosphate + Inosine ⇌ Ribose 1-phosphate + HYXN in the cytosol. inosine:phosphate alpha-D-ribosyltransferase (EC 2.4.2.1), no gene assigned.
- Phosphate + Deoxyinosine ⇌ HYXN + deoxyribose-1-phosphate in the cytosol. Deoxyinosine:orthophosphate ribosyltransferase (EC 2.4.2.1), no gene assigned.
- Phosphate + Deoxyuridine ⇌ Uracil + deoxyribose-1-phosphate in the cytosol. deoxyuridine:orthophosphate 2-deoxy-D-ribosyltransferase (EC 2.4.2.1), no gene assigned.
- Phosphate + Nebularine ⇌ Ribose 1-phosphate + Purine in the cytosol. purine-nucleoside:phosphate ribosyltransferase (EC 2.4.2.1), no gene assigned.
- Phosphate + N-Ribosylnicotinamide → H+ + Ribose 1-phosphate + Nicotinamide in the cytosol. N-Ribosylnicotinamide:orthophosphate ribosyltransferase (EC 2.4.2.1), no gene assigned.
- Phosphate + Nicotinate D-ribonucleoside → H+ + Ribose 1-phosphate + Niacin in the cytosol. Nicotinate D-ribonucleoside:orthophosphate ribosyltransferase (EC 2.4.2.1), no gene assigned.
- Phosphate + Xanthosine → Ribose 1-phosphate + XAN in the cytosol. Xanthosine:orthophosphate ribosyltransferase (EC 2.4.2.1), no gene assigned.
- PRPP + 5-Amino-4-imidazolecarboxyamide → H+ + PPi + AICAR in the cytosol. 1-(5'-Phosphoribosyl)-5-amino-4-imidazolecarboxamide:pyrophosphate phosphoribosyltransferase (EC 2.4.2.7), encoded by NC_022997_1_3617903_3617388.
- H+ + PPi + AICAR ⇌ PRPP + C04051 in the cytosol. adenine phosphoribosyltransferase (EC 2.4.2.7), encoded by NC_022997_1_3617903_3617388.